GCA_000026225.1 (dienerlab/2026_strain_course): tetrahydromethanopterin biosynthesis
Organism: an organism or community that the file does not name
4 reactions and 3 genes.

- Chorismate → Pyruvate + 4-Hydroxybenzoate in the cytosol. chorismate pyruvate-lyase (4-hydroxybenzoate-forming) (EC 4.1.3.40), encoded by CU928158_2_3902. KEGG R01302; MetaNetX MNXR96711.
- Dihydroneopterin → Glycolaldehyde + 6-hydroxymethyl dihydropterin in the cytosol. 2-amino-4-hydroxy-6-(D-erythro-1,2,3-trihydroxypropyl)-7,8-dihydropteridine glycolaldehyde-lyase (EC 4.1.2.25), encoded by CU928158_2_2854. MetaNetX MNXR97415.
- ATP + 6-hydroxymethyl dihydropterin → H+ + AMP + 2-Amino-4-hydroxy-6-hydroxymethyl-7-8-dihydropteridinediphosphate in the cytosol. ATP:2-amino-4-hydroxy-6-hydroxymethyl-7,8-dihydropteridine 6'-pyrophosphotransferase (EC 2.7.6.3), encoded by CU928158_2_158. KEGG R03503; MetaNetX MNXR100694.
- ATP + 2-amino-6-[1-hydroxyethyl]-7-methyl-7,8-dihydropterin → 2 H+ + AMP + [1-(2-amino-7-methyl-4-oxo-7,8-dihydro-3H-pteridin-6-yl)]ethyl diphosphate in the cytosol. 2-amino-4-hydroxy-6-hydroxymethyldihydropteridine diphosphokinase (EC 2.7.6.3), encoded by CU928158_2_158.